Pathway: Galactose metabolism - Burkholderia sp. PAMC 28687
KEGG pathway bui00052
Organism: Burkholderia sp. PAMC 28687 (Prokaryotes > Bacteria > Betaproteobacteria > Burkholderia)
The steps and any description are KEGG's general ones. This genome's genes are matched to them by orthology.
Class: Metabolism > Carbohydrate metabolism

## Galactonate degradation, De Ley-Doudoroff pathway, galactonate => glycerate-3P (module M00552, complete in this genome)
Step 1: D-Galactonate => 2-Dehydro-3-deoxy-D-galactonate. D-Galactonate <=> 2-Dehydro-3-deoxy-D-galactonate + H2O (R03033, EC 4.2.1.6). Catalysed by galactonate dehydratase: AX768_01990, AX768_07690, AX768_25825.
Step 2: 2-Dehydro-3-deoxy-D-galactonate => 2-Dehydro-3-deoxy-6-phospho-D-galactonate. ATP + 2-Dehydro-3-deoxy-D-galactonate <=> ADP + 2-Dehydro-3-deoxy-6-phospho-D-galactonate (R03387, EC 2.7.1.58). Catalysed by 2-dehydro-3-deoxygalactonokinase: AX768_12815.
Step 3: 2-Dehydro-3-deoxy-6-phospho-D-galactonate => D-Glyceraldehyde 3-phosphate. 2-Dehydro-3-deoxy-6-phospho-D-galactonate <=> Pyruvate + D-Glyceraldehyde 3-phosphate (R01064, EC 4.1.2.21). Catalysed by 2-dehydro-3-deoxyphosphogalactonate aldolase: AX768_12810.
Step 4: D-Glyceraldehyde 3-phosphate => 3-Phospho-D-glyceroyl phosphate. D-Glyceraldehyde 3-phosphate + Orthophosphate + NAD+ <=> 3-Phospho-D-glyceroyl phosphate + NADH + H+ (R01061, EC 1.2.1.12). Catalysed by glyceraldehyde 3-phosphate dehydrogenase (phosphorylating): gapA (AX768_01640).
Step 5: 3-Phospho-D-glyceroyl phosphate => 3-Phospho-D-glycerate. ATP + 3-Phospho-D-glycerate <=> ADP + 3-Phospho-D-glyceroyl phosphate (R01512, EC 2.7.2.3). Catalysed by phosphoglycerate kinase: AX768_02430.

## Galactose degradation, Leloir pathway, galactose => alpha-D-glucose-1P (module M00632, partly present)
Step 1: D-Galactose <=> alpha-D-Galactose (R10619, EC 5.1.3.3). Catalysed by aldose 1-epimerase: AX768_10960, AX768_12775, AX768_14580, AX768_26425.
Step 2: alpha-D-Galactose => alpha-D-Galactose 1-phosphate. Reaction R01092. No gene is listed for this step.
Step 3: alpha-D-Galactose 1-phosphate + UDP-glucose <=> UDP-alpha-D-galactose + D-Glucose 1-phosphate. Reaction R00955. No gene is listed for this step.
Step 4: UDP-alpha-D-galactose <=> UDP-glucose. UDP-glucose <=> UDP-alpha-D-galactose (R00291, EC 5.1.3.2). Catalysed by UDP-glucose 4-epimerase: AX768_11565.

## Further reactions
  Galactitol => D-Tagatose. Galactitol + NAD+ <=> D-Tagatose + NADH + H+ (R02928, EC 1.1.1.16). Catalysed by galactitol 2-dehydrogenase / sorbitol dehydrogenase: AX768_02725, AX768_07540.
  D-Tagatose <=> D-Tagatose 6-phosphate. ATP + D-Tagatose <=> ADP + D-Tagatose 6-phosphate (R02927, EC 2.7.1.101). Catalysed by tagatose kinase: AX768_02935.
  D-Tagatose 1,6-bisphosphate <=> Glycerone phosphate + D-Glyceraldehyde 3-phosphate (R01069, EC 4.1.2.40). Catalysed by D-tagatose-1,6-bisphosphate aldolase subunit GatZ/KbaZ: AX768_02940.
  alpha-D-Glucose <=> alpha-D-Glucose 6-phosphate. ATP + alpha-D-Glucose <=> ADP + alpha-D-Glucose 6-phosphate (R01786, EC 2.7.1.2). Catalysed by glucokinase: AX768_04120.
  Galactan => D-Galactose. Galactan + H2O <=> D-Galactose + Galactan (R01105, EC 3.2.1.23). Catalysed by beta-galactosidase: AX768_17395.
  alpha-D-Galactosyl-(1->3)-1D-myo-inositol <=> D-Galactose + myo-Inositol. alpha-D-Galactosyl-(1->3)-1D-myo-inositol + H2O <=> myo-Inositol + D-Galactose (R01194, EC 3.2.1.22). Catalysed by alpha-galactosidase: AX768_18390.
  Raffinose => Sucrose. Raffinose + H2O <=> D-Galactose + Sucrose (R01103, EC 3.2.1.22). Catalysed by alpha-galactosidase: AX768_18390.
  Melibiose => D-Galactose + D-Glucose. Melibiose + H2O <=> D-Galactose + D-Glucose (R01101, EC 3.2.1.22). Catalysed by alpha-galactosidase: AX768_18390.
  Stachyose => D-Galactose + Raffinose. Stachyose + H2O <=> Raffinose + D-Galactose (R03634, EC 3.2.1.22). Catalysed by alpha-galactosidase: AX768_18390.
  D-Gal alpha 1->6D-Gal alpha 1->6D-Glucose => Melibiose + D-Galactose. D-Gal alpha 1->6D-Gal alpha 1->6D-Glucose + H2O <=> D-Galactose + Melibiose (R05549, EC 3.2.1.22). Catalysed by alpha-galactosidase: AX768_18390.
  D-Glucose 1-phosphate <=> UDP-glucose. UTP + D-Glucose 1-phosphate <=> Diphosphate + UDP-glucose (R00289, EC 2.7.7.9). Catalysed by UTP--glucose-1-phosphate uridylyltransferase: AX768_10295, AX768_11715.
  D-Glucose 1-phosphate <=> alpha-D-Glucose 6-phosphate (R00959, EC 5.4.2.2). Catalysed by phosphomannomutase / phosphoglucomutase: AX768_11540.
  3-beta-D-Galactosyl-sn-glycerol <=> Glycerol + D-Galactose. 3-beta-D-Galactosyl-sn-glycerol + H2O <=> D-Galactose + Glycerol (R01104, EC 3.2.1.22). Catalysed by alpha-galactosidase: AX768_18390.
  Epimelibiose <=> D-Mannose + D-Galactose. Epimelibiose + H2O <=> D-Mannose + D-Galactose (R01329, EC 3.2.1.22). Catalysed by alpha-galactosidase: AX768_18390.
  Melibiitol <=> D-Sorbitol + D-Galactose. Melibiitol + H2O <=> D-Sorbitol + D-Galactose (R02926, EC 3.2.1.22). Catalysed by alpha-galactosidase: AX768_18390.

## Modules complete in this genome
  Galactonate degradation, De Ley-Doudoroff pathway, galactonate => glycerate-3P (M00552)
